Pathway: Degradation of aromatic compounds - Leptospirillum ferriphilum YSK
KEGG pathway lfp01220
Organism: Leptospirillum ferriphilum YSK (Prokaryotes > Bacteria > Nitrospirota > Leptospirillum)
Genes are placed on KEGG's reference pathway by orthology. The organism may not use every step.
Class: Pathway map

[Reactions]
- 2-Carboxy-2,5-dihydro-5-oxofuran-2-acetate => 2-Oxo-2,3-dihydrofuran-5-acetate. 2-Carboxy-2,5-dihydro-5-oxofuran-2-acetate <=> 2-Oxo-2,3-dihydrofuran-5-acetate + CO2 (R03470, EC 4.1.1.44). Catalysed by 4-carboxymuconolactone decarboxylase: Y981_09090.
- 1-Hydroxymethylnaphthalene => 1-Naphthaldehyde. 1-Hydroxymethylnaphthalene + NAD+ <=> 1-Naphthaldehyde + NADH + H+ (R06917, EC 1.1.1.1). Catalysed by alcohol dehydrogenase, propanol-preferring: Y981_01965.
- (2-Naphthyl)methanol => 2-Naphthaldehyde. (2-Naphthyl)methanol + NAD+ <=> 2-Naphthaldehyde + NADH + H+ (R06927, EC 1.1.1.1). Catalysed by alcohol dehydrogenase, propanol-preferring: Y981_01965.
